One subsystem of Aliivibrio_sp_A31_bc75_testmultiplegenomes (TheMEMOLab/SalmonMicrobialGenomeAtlas_SMGA), a genome-scale metabolic model of an organism or community that the file does not name: 17 reactions and 23 genes.
The model file names no subsystems; reactions are grouped by the subsystem or pathway that their identifiers have in BiGG, VMH, KEGG or MetaCyc, so a group may be only a fragment of its pathway.

reaction | equation | compartment | EC | gene rule | PMID
chitobiose N acetylglucosaminohydrolase | H2O + N,N'-diacetylchitobiose -> 2 N-Acetyl-D-glucosamine | cytosol | 3.2.1.52 | Aliivibrio_sp._A31_bc75__testmultiplegenomes.RAST.CDS.3721 or Aliivibrio_sp._A31_bc75__testmultiplegenomes.RAST.CDS.3553 or Aliivibrio_sp._A31_bc75__testmultiplegenomes.RAST.CDS.1448 or Aliivibrio_sp._A31_bc75__testmultiplegenomes.RAST.CDS.2955 or Aliivibrio_sp._A31_bc75__testmultiplegenomes.RAST.CDS.3554 | -
ATP N acetyl D glucosamine 6 phosphotransferase | ATP + N-Acetyl-D-glucosamine -> H+ + ADP + N-Acetyl-D-glucosamine 6-phosphate | cytosol | 2.7.1.59 | Aliivibrio_sp._A31_bc75__testmultiplegenomes.RAST.CDS.385 | -
N Acetyl D glucosamine 6 phosphate amidohydrolase | H2O + N-Acetyl-D-glucosamine 6-phosphate <-> Acetate + D-Glucosamine 6-phosphate | cytosol | 3.5.1.25 | Aliivibrio_sp._A31_bc75__testmultiplegenomes.RAST.CDS.1222 or Aliivibrio_sp._A31_bc75__testmultiplegenomes.RAST.CDS.1066 | -
D glucosamine 6 phosphate aminohydrolase ketol isomerizing | H2O + D-Glucosamine 6-phosphate -> Ammonium + D-Fructose 6-phosphate | cytosol | 3.5.99.6 | Aliivibrio_sp._A31_bc75__testmultiplegenomes.RAST.CDS.2098 | -
D Glucosamine 1 phosphate 1 6 phosphomutase | D-Glucosamine 1-phosphate <-> D-Glucosamine 6-phosphate | cytosol | 5.4.2.10 | Aliivibrio_sp._A31_bc75__testmultiplegenomes.RAST.CDS.1407 | -
N Acetyl D glucosamine 6 phosphate 2 epimerase | N-Acetyl-D-glucosamine 6-phosphate <-> N-Acetyl-D-mannosamine 6-phosphate | cytosol | 5.1.3.9 | Aliivibrio_sp._A31_bc75__testmultiplegenomes.RAST.CDS.1221 | -
N acetylmuramate 6 phosphate hydro lyase N acetyl D glucosamine 6 phosphate forming | H2O + N-acetylmuramate 6-phosphate <-> H+ + D-Lactate + N-Acetyl-D-glucosamine 6-phosphate | cytosol | 4.2.1.126 | Aliivibrio_sp._A31_bc75__testmultiplegenomes.RAST.CDS.738 | -
UDP N acetylmuramate NADP plus oxidoreductase | NADP+ + UDP-N-acetylmuramate <-> H+ + NADPH + UDP-N-acetyl-3-O-(1-carboxyvinyl)-D-glucosamine | cytosol | 1.1.1.158, 1.3.1.98 | Aliivibrio_sp._A31_bc75__testmultiplegenomes.RAST.CDS.2025 | -
Acetyl CoA D glucosamine 1 phosphate N acetyltransferase | Acetyl-CoA + D-Glucosamine 1-phosphate -> H+ + CoA + N-Acetyl-D-glucosamine 1-phosphate | cytosol | 2.3.1.157 | Aliivibrio_sp._A31_bc75__testmultiplegenomes.RAST.CDS.1893 and Aliivibrio_sp._A31_bc75__testmultiplegenomes.RAST.CDS.1893 | -
UTP N acetyl alpha D glucosamine 1 phosphate uridylyltransferase | UTP + N-Acetyl-D-glucosamine 1-phosphate -> Diphosphate + UDP-N-acetyl-D-glucosamine | cytosol | 2.7.7.23 | Aliivibrio_sp._A31_bc75__testmultiplegenomes.RAST.CDS.1893 and Aliivibrio_sp._A31_bc75__testmultiplegenomes.RAST.CDS.1893 | -
UDP N acetyl D glucosamine 2 epimerase | H2O + UDP-N-acetyl-D-glucosamine -> UDP + N-Acetyl-D-mannosamine | cytosol | 3.2.1.183, 5.1.3.14 | Aliivibrio_sp._A31_bc75__testmultiplegenomes.RAST.CDS.1738 or Aliivibrio_sp._A31_bc75__testmultiplegenomes.RAST.CDS.1716 | -
phosphoenolpyruvate N acetyl D mannosamine C 1 carboxyvinyltransferase phosphate hydrolysing 2 carboxy 2 oxoethyl forming | H2O + Phosphoenolpyruvate + N-Acetyl-D-mannosamine -> Phosphate + N-Acetylneuraminate | cytosol | 2.5.1.56, 4.1.3.19 | Aliivibrio_sp._A31_bc75__testmultiplegenomes.RAST.CDS.1733 or Aliivibrio_sp._A31_bc75__testmultiplegenomes.RAST.CDS.1732 | -
N Acetylneuraminate pyruvate lyase N acetyl D mannosamine forming | N-Acetylneuraminate <-> Pyruvate + N-Acetyl-D-mannosamine | cytosol | 2.7.1.59, 4.1.3.3, 4.2.1.66 | Aliivibrio_sp._A31_bc75__testmultiplegenomes.RAST.CDS.1224 | -
ATP N acyl D mannosamine 6 phosphotransferase | ATP + N-Acetyl-D-mannosamine -> H+ + ADP + N-Acetyl-D-mannosamine 6-phosphate | cytosol | 2.7.1.60 | Aliivibrio_sp._A31_bc75__testmultiplegenomes.RAST.CDS.1220 | -
UDP N acetyl D glucosamine 2 epimerase | UDP-N-acetyl-D-glucosamine <-> UDP-N-acetyl-D-mannosamine | cytosol | 5.1.3.14 | Aliivibrio_sp._A31_bc75__testmultiplegenomes.RAST.CDS.1738 or Aliivibrio_sp._A31_bc75__testmultiplegenomes.RAST.CDS.1716 | -
UDP N acetyl D mannosamine NAD plus 1 oxidoreductase | H2O + 2 NAD+ + UDP-N-acetyl-D-mannosamine <-> 3 H+ + 2 NADH + UDP-N-acetyl-D-mannosaminouronate | cytosol | 1.1.1.-, 1.1.1.336 | Aliivibrio_sp._A31_bc75__testmultiplegenomes.RAST.CDS.1715 or Aliivibrio_sp._A31_bc75__testmultiplegenomes.RAST.CDS.1737 | -
Phosphoenolpyruvate UDP N acetyl D glucosamine 1 carboxyvinyl transferase | Phosphoenolpyruvate + UDP-N-acetyl-D-glucosamine -> Phosphate + UDP-N-acetyl-3-O-(1-carboxyvinyl)-D-glucosamine | cytosol | 2.5.1.7 | Aliivibrio_sp._A31_bc75__testmultiplegenomes.RAST.CDS.2293 | -

Genes: Aliivibrio_sp._A31_bc75__testmultiplegenomes.RAST.CDS.3721, Aliivibrio_sp._A31_bc75__testmultiplegenomes.RAST.CDS.3553, Aliivibrio_sp._A31_bc75__testmultiplegenomes.RAST.CDS.1448, Aliivibrio_sp._A31_bc75__testmultiplegenomes.RAST.CDS.2955, Aliivibrio_sp._A31_bc75__testmultiplegenomes.RAST.CDS.3554, Aliivibrio_sp._A31_bc75__testmultiplegenomes.RAST.CDS.1738, Aliivibrio_sp._A31_bc75__testmultiplegenomes.RAST.CDS.1716, Aliivibrio_sp._A31_bc75__testmultiplegenomes.RAST.CDS.1893, Aliivibrio_sp._A31_bc75__testmultiplegenomes.RAST.CDS.2293, Aliivibrio_sp._A31_bc75__testmultiplegenomes.RAST.CDS.2098, Aliivibrio_sp._A31_bc75__testmultiplegenomes.RAST.CDS.385, Aliivibrio_sp._A31_bc75__testmultiplegenomes.RAST.CDS.1733, Aliivibrio_sp._A31_bc75__testmultiplegenomes.RAST.CDS.1732, Aliivibrio_sp._A31_bc75__testmultiplegenomes.RAST.CDS.1224, Aliivibrio_sp._A31_bc75__testmultiplegenomes.RAST.CDS.1222, Aliivibrio_sp._A31_bc75__testmultiplegenomes.RAST.CDS.1066, Aliivibrio_sp._A31_bc75__testmultiplegenomes.RAST.CDS.1407, Aliivibrio_sp._A31_bc75__testmultiplegenomes.RAST.CDS.1221, Aliivibrio_sp._A31_bc75__testmultiplegenomes.RAST.CDS.1220, Aliivibrio_sp._A31_bc75__testmultiplegenomes.RAST.CDS.2025, Aliivibrio_sp._A31_bc75__testmultiplegenomes.RAST.CDS.1715, Aliivibrio_sp._A31_bc75__testmultiplegenomes.RAST.CDS.1737, Aliivibrio_sp._A31_bc75__testmultiplegenomes.RAST.CDS.738

Subsystem: Amino sugar and nucleotide sugar metabolism